Pathway: 2-Oxocarboxylic acid metabolism - Aromatoleum petrolei
KEGG pathway apet01210
Organism: Aromatoleum petrolei (Prokaryotes > Bacteria > Betaproteobacteria > Aromatoleum)
Derived from the reference map by orthology, which does not show that the pathway is active here.
Class: Pathway map

2-Oxocarboxylic acids, also called 2-oxo acids and alpha-keto acids, are the most elementary set of metabolites that includes pyruvate (2-oxopropanoate), 2-oxobutanoate, oxaloacetate (2-oxosuccinate) and 2-oxoglutarate. This diagram illustrates the architecture of chain extension and modification reaction modules for 2-oxocarboxylic acids. The chain extension module RM001 is a tricarboxylic pathway where acetyl-CoA derived carbon is used to extend the chain length by one. The chain modification modules RM002 (including RM032) and RM033, together with a reductive amination step (RC00006 or RC00036), generate basic and branched-chain amino acids, respectively. The modification module RM030 is used in the biosynthesis of glucosinolates, a class of plant secondary metabolites, for conversion to oxime followed by addition of thio-glucose moiety. Furthermore, the chain extension from 2-oxoadipate to 2-oxosuberate is followed by coenzyme B biosynthesis in methonogenic archaea.

[Valine/isoleucine biosynthesis, pyruvate => valine / 2-oxobutanoate => isoleucine (module M00019, complete in this genome)]
1) Pyruvate => (S)-2-Acetolactate. (S)-2-Acetolactate + CO2 <=> 2 Pyruvate (R00226, EC 2.2.1.6). Catalysed by acetolactate synthase I/II/III large subunit: ToN1_02140, ilvI (ToN1_14250), ilvB (ToN1_37480); acetolactate synthase I/III small subunit: ilvH (ToN1_14260), ilvN (ToN1_37490).
2) (S)-2-Acetolactate <=> 3-Hydroxy-3-methyl-2-oxobutanoic acid (R05071, EC 1.1.1.86). Catalysed by ketol-acid reductoisomerase: ilvC (ToN1_14270).
3) 3-Hydroxy-3-methyl-2-oxobutanoic acid => (R)-2,3-Dihydroxy-3-methylbutanoate. (R)-2,3-Dihydroxy-3-methylbutanoate + NADP+ <=> 3-Hydroxy-3-methyl-2-oxobutanoic acid + NADPH + H+ (R04440, EC 1.1.1.86). Catalysed by ketol-acid reductoisomerase: ilvC.
* Alternative to steps 2-3: (S)-2-Acetolactate => (R)-2,3-Dihydroxy-3-methylbutanoate. (R)-2,3-Dihydroxy-3-methylbutanoate + NADP+ <=> (S)-2-Acetolactate + NADPH + H+ (R04439, EC 1.1.1.86). Catalysed by ketol-acid reductoisomerase: ilvC.
4) (R)-2,3-Dihydroxy-3-methylbutanoate => 3-Methyl-2-oxobutanoic acid. (R)-2,3-Dihydroxy-3-methylbutanoate <=> 3-Methyl-2-oxobutanoic acid + H2O (R04441, EC 4.2.1.9). Catalysed by dihydroxy-acid dehydratase: ilvD (ToN1_18450).
5) 3-Methyl-2-oxobutanoic acid <=> L-Valine. L-Valine + 2-Oxoglutarate <=> 3-Methyl-2-oxobutanoic acid + L-Glutamate (R01214, EC 2.6.1.42). Catalysed by branched-chain amino acid aminotransferase: ilvE (ToN1_35620).
6) New starting compound: 2-Oxobutanoate => (S)-2-Aceto-2-hydroxybutanoate. Pyruvate + 2-Oxobutanoate <=> (S)-2-Aceto-2-hydroxybutanoate + CO2 (R08648, EC 2.2.1.6). Catalysed by acetolactate synthase I/II/III large subunit: ToN1_02140, ilvI, ilvB; acetolactate synthase I/III small subunit: ilvH, ilvN.
7) (S)-2-Aceto-2-hydroxybutanoate <=> (R)-3-Hydroxy-3-methyl-2-oxopentanoate (R05069, EC 1.1.1.86). Catalysed by ketol-acid reductoisomerase: ilvC.
8) (R)-3-Hydroxy-3-methyl-2-oxopentanoate => (R)-2,3-Dihydroxy-3-methylpentanoate. (R)-2,3-Dihydroxy-3-methylpentanoate + NADP+ <=> (R)-3-Hydroxy-3-methyl-2-oxopentanoate + NADPH + H+ (R05068, EC 1.1.1.86). Catalysed by ketol-acid reductoisomerase: ilvC.
9) (R)-2,3-Dihydroxy-3-methylpentanoate => (S)-3-Methyl-2-oxopentanoic acid. (R)-2,3-Dihydroxy-3-methylpentanoate <=> (S)-3-Methyl-2-oxopentanoic acid + H2O (R05070, EC 4.2.1.9). Catalysed by dihydroxy-acid dehydratase: ilvD.
10) (S)-3-Methyl-2-oxopentanoic acid <=> L-Isoleucine. L-Isoleucine + 2-Oxoglutarate <=> (S)-3-Methyl-2-oxopentanoic acid + L-Glutamate (R02199, EC 2.6.1.42). Catalysed by branched-chain amino acid aminotransferase: ilvE.

[Citrate cycle, first carbon oxidation, oxaloacetate => 2-oxoglutarate (module M00010, complete in this genome)]
1) Oxaloacetate + Acetyl-CoA => Citrate. Citrate + CoA <=> Acetyl-CoA + H2O + Oxaloacetate (R00351, EC 2.3.3.1). Catalysed by citrate synthase: gltA2 (ToN1_47630).
2) Citrate => Isocitrate. Citrate <=> cis-Aconitate + H2O (R01325, EC 4.2.1.3). Catalysed by aconitate hydratase 2 / 2-methylisocitrate dehydratase: acnB (ToN1_38850); aconitate hydratase A / 2-methylisocitrate dehydratase: acnA (ToN1_38830). Then: Isocitrate <=> cis-Aconitate + H2O (R01900, EC 4.2.1.3). Catalysed by aconitate hydratase 2 / 2-methylisocitrate dehydratase: acnB; aconitate hydratase A / 2-methylisocitrate dehydratase: acnA. Alternatively: Citrate <=> Isocitrate (R01324, EC 4.2.1.3). Catalysed by aconitate hydratase 2 / 2-methylisocitrate dehydratase: acnB; aconitate hydratase A / 2-methylisocitrate dehydratase: acnA.
3) Isocitrate => 2-Oxoglutarate. Isocitrate + NADP+ <=> Oxalosuccinate + NADPH + H+ (R01899, EC 1.1.1.42). Catalysed by isocitrate dehydrogenase: icd1 (ToN1_11080), icd2 (ToN1_11090). Then: Oxalosuccinate <=> 2-Oxoglutarate + CO2 (R00268, EC 1.1.1.42). Catalysed by isocitrate dehydrogenase: icd1, icd2. Alternatively: Isocitrate + NADP+ <=> 2-Oxoglutarate + CO2 + NADPH + H+ (R00267, EC 1.1.1.42). Catalysed by isocitrate dehydrogenase: icd1, icd2.

[Ornithine biosynthesis, glutamate => ornithine (module M00028, complete in this genome)]
1) L-Glutamate => N-Acetyl-L-glutamate. Acetyl-CoA + L-Glutamate <=> CoA + N-Acetyl-L-glutamate (R00259, EC 2.3.1.1). Catalysed by glutamate N-acetyltransferase / amino-acid N-acetyltransferase: argJ (ToN1_16950); amino-acid N-acetyltransferase: argA (ToN1_35140).
2) N-Acetyl-L-glutamate => N-Acetyl-L-glutamate 5-phosphate. ATP + N-Acetyl-L-glutamate <=> ADP + N-Acetyl-L-glutamate 5-phosphate (R02649, EC 2.7.2.8). Catalysed by acetylglutamate kinase: argB (ToN1_15610).
3) N-Acetyl-L-glutamate 5-phosphate => N-Acetyl-L-glutamate 5-semialdehyde. N-Acetyl-L-glutamate 5-semialdehyde + Orthophosphate + NADP+ <=> N-Acetyl-L-glutamate 5-phosphate + NADPH + H+ (R03443, EC 1.2.1.38). Catalysed by N-acetyl-gamma-glutamyl-phosphate reductase: argC (ToN1_35960).
4) N-Acetyl-L-glutamate 5-semialdehyde => N-Acetylornithine. N-Acetylornithine + 2-Oxoglutarate <=> N-Acetyl-L-glutamate 5-semialdehyde + L-Glutamate (R02283, EC 2.6.1.11). Catalysed by acetylornithine/N-succinyldiaminopimelate aminotransferase: argD (ToN1_36650).
5) N-Acetylornithine => L-Ornithine. N-Acetylornithine + L-Glutamate <=> L-Ornithine + N-Acetyl-L-glutamate (R02282, EC 2.3.1.35). Catalysed by glutamate N-acetyltransferase / amino-acid N-acetyltransferase: argJ.

[Leucine biosynthesis, 2-oxoisovalerate => 2-oxoisocaproate (module M00432, complete in this genome)]
1) 3-Methyl-2-oxobutanoic acid + Acetyl-CoA => alpha-Isopropylmalate. alpha-Isopropylmalate + CoA <=> Acetyl-CoA + 3-Methyl-2-oxobutanoic acid + H2O (R01213, EC 2.3.3.13). Catalysed by 2-isopropylmalate synthase: leuA1 (ToN1_13090), leuA2 (ToN1_14420).
2) alpha-Isopropylmalate => (2R,3S)-3-Isopropylmalate. alpha-Isopropylmalate <=> 2-Isopropylmaleate + H2O (R03968, EC 4.2.1.33). Catalysed by 3-isopropylmalate/(R)-2-methylmalate dehydratase large subunit: leuC (ToN1_37540); 3-isopropylmalate/(R)-2-methylmalate dehydratase small subunit: leuD (ToN1_37550). Then: (2R,3S)-3-Isopropylmalate <=> 2-Isopropylmaleate + H2O (R04001, EC 4.2.1.33). Catalysed by 3-isopropylmalate/(R)-2-methylmalate dehydratase large subunit: leuC; 3-isopropylmalate/(R)-2-methylmalate dehydratase small subunit: leuD.
3) (2R,3S)-3-Isopropylmalate => 4-Methyl-2-oxopentanoate. (2R,3S)-3-Isopropylmalate + NAD+ <=> (2S)-2-Isopropyl-3-oxosuccinate + NADH + H+ (R04426, EC 1.1.1.85). Catalysed by 3-isopropylmalate dehydrogenase: leuB (ToN1_37560). Then: 4-Methyl-2-oxopentanoate + CO2 <=> (2S)-2-Isopropyl-3-oxosuccinate (R01652). Non-enzymatic.

[Isoleucine biosynthesis, pyruvate => 2-oxobutanoate (module M00535, partly present)]
1) Pyruvate => (R)-2-Methylmalate. Reaction R07399. No gene is listed for this step.
2) (R)-2-Methylmalate => 2-Methylmaleate. (R)-2-Methylmalate <=> 2-Methylmaleate + H2O (R03896, EC 4.2.1.35). Catalysed by 3-isopropylmalate/(R)-2-methylmalate dehydratase large subunit: leuC; 3-isopropylmalate/(R)-2-methylmalate dehydratase small subunit: leuD.
3) 2-Methylmaleate => D-erythro-3-Methylmalate. 2-Methylmaleate + H2O <=> D-erythro-3-Methylmalate (R03898, EC 4.2.1.35). Catalysed by 3-isopropylmalate/(R)-2-methylmalate dehydratase large subunit: leuC; 3-isopropylmalate/(R)-2-methylmalate dehydratase small subunit: leuD.
4) D-erythro-3-Methylmalate => 2-Oxobutanoate. 2-Oxobutanoate + CO2 + NADH + H+ <=> D-erythro-3-Methylmalate + NAD+ (R00994, EC 1.1.1.85). Catalysed by 3-isopropylmalate dehydrogenase: leuB.

[Further reactions]
* L-Aspartate => 4-Phospho-L-aspartate. ATP + L-Aspartate <=> ADP + 4-Phospho-L-aspartate (R00480, EC 2.7.2.4). Catalysed by aspartate kinase: lysC (ToN1_14520).
* 4-Phospho-L-aspartate => L-Aspartate 4-semialdehyde. L-Aspartate 4-semialdehyde + Orthophosphate + NADP+ <=> 4-Phospho-L-aspartate + NADPH + H+ (R02291, EC 1.2.1.11). Catalysed by aspartate-semialdehyde dehydrogenase: asd (ToN1_37570).
* 2-Oxoglutarate <=> L-Glutamate. L-Alanine + 2-Oxoglutarate <=> Pyruvate + L-Glutamate (R00258, EC 2.6.1.2). Catalysed by alanine-synthesizing transaminase: alaA (ToN1_38960).
* 2-Oxoglutarate => Succinyl-CoA. 2 Reduced ferredoxin + Succinyl-CoA + CO2 + 2 H+ <=> 2 Oxidized ferredoxin + 2-Oxoglutarate + CoA (R01197, EC 1.2.7.11, 1.2.7.3). Catalysed by 2-oxoglutarate/2-oxoacid ferredoxin oxidoreductase subunit alpha: korA1 (ToN1_03610), korA2 (ToN1_05220), korA3 (ToN1_39450), korA4 (ToN1_43230); 2-oxoglutarate/2-oxoacid ferredoxin oxidoreductase subunit beta: korB1 (ToN1_03600), korB2 (ToN1_05210), korB3 (ToN1_39460), korB4 (ToN1_43240).
* 2-Oxoglutarate => Succinyl-CoA. 2-Oxoglutarate + CoA + NAD+ <=> Succinyl-CoA + CO2 + NADH + H+ (R08549, EC 1.2.1.105). Catalysed by 2-oxoglutarate dehydrogenase E1 component: sucA (ToN1_47640); dihydrolipoyl dehydrogenase: lpd (ToN1_21130), ToN1_40200, lpdA (ToN1_47660); 2-oxoglutarate dehydrogenase E2 component (dihydrolipoamide succinyltransferase): sucB (ToN1_47650).
* 2-Oxoadipate => Glutaryl-CoA. 2-Oxoadipate + CoA + NAD+ <=> Glutaryl-CoA + CO2 + NADH + H+ (R01933, EC 1.2.1.-). Catalysed by dihydrolipoyl dehydrogenase: lpd, ToN1_40200, lpdA; 2-oxoglutarate dehydrogenase E2 component (dihydrolipoamide succinyltransferase): sucB.
* 2-Oxoadipate <=> L-2-Aminoadipate. L-2-Aminoadipate + 2-Oxoglutarate <=> 2-Oxoadipate + L-Glutamate (R01939, EC 2.6.1.39). Catalysed by 2-aminoadipate transaminase: ToN1_46620.
* Pyruvate => Acetyl-CoA. Pyruvate + CoA + NAD+ <=> Acetyl-CoA + CO2 + NADH + H+ (R00209, EC 1.2.1.104). Catalysed by pyruvate dehydrogenase E1 component subunit alpha: pdhA1 (ToN1_40730); pyruvate dehydrogenase E1 component subunit beta: pdhB1 (ToN1_40740); pyruvate dehydrogenase E1 component: aceE1 (ToN1_21140), aceE2 (ToN1_40220); dihydrolipoyl dehydrogenase: lpd, ToN1_40200, lpdA; pyruvate dehydrogenase E2 component (dihydrolipoyllysine-residue acetyltransferase): aceF1 (ToN1_21150), ToN1_32440, aceF2 (ToN1_40210), pdhC1 (ToN1_40750).
* Pyruvate => Acetyl-CoA. 2 Reduced ferredoxin + Acetyl-CoA + CO2 + 2 H+ <=> 2 Oxidized ferredoxin + Pyruvate + CoA (R01196, EC 1.2.7.11). Catalysed by 2-oxoglutarate/2-oxoacid ferredoxin oxidoreductase subunit alpha: korA1, korA2, korA3, korA4; 2-oxoglutarate/2-oxoacid ferredoxin oxidoreductase subunit beta: korB1, korB2, korB3, korB4.
* 3-Methyl-2-oxobutanoic acid => 2-Methylpropanoyl-CoA. 3-Methyl-2-oxobutanoic acid + CoA + NAD+ <=> 2-Methylpropanoyl-CoA + CO2 + NADH + H+ (R01210, EC 1.2.1.25). Catalysed by 2-oxoisovalerate dehydrogenase E1 component subunit alpha: pdhA2 (ToN1_46970); 2-oxoisovalerate dehydrogenase E1 component subunit beta: pdhB2 (ToN1_46960); dihydrolipoyl dehydrogenase: lpd, ToN1_40200, lpdA; 2-oxoisovalerate dehydrogenase E2 component (dihydrolipoyl transacylase): pdhC2 (ToN1_46950).
* 2-Oxobutanoate <=> (S)-2-Aminobutanoate. (S)-2-Aminobutanoate + 2-Oxoglutarate <=> 2-Oxobutanoate + L-Glutamate (R10991, EC 2.6.1.42). Catalysed by branched-chain amino acid aminotransferase: ilvE.
* (S)-3-Methyl-2-oxopentanoic acid => (S)-2-Methylbutanoyl-CoA. (S)-3-Methyl-2-oxopentanoic acid + CoA + NAD+ <=> (S)-2-Methylbutanoyl-CoA + CO2 + NADH + H+ (R03171, EC 1.2.1.25). Catalysed by 2-oxoisovalerate dehydrogenase E1 component subunit alpha: pdhA2; 2-oxoisovalerate dehydrogenase E1 component subunit beta: pdhB2; dihydrolipoyl dehydrogenase: lpd, ToN1_40200, lpdA; 2-oxoisovalerate dehydrogenase E2 component (dihydrolipoyl transacylase): pdhC2.
* alpha-Isopropylmalate => (2R,3S)-3-Isopropylmalate. (2R,3S)-3-Isopropylmalate <=> alpha-Isopropylmalate (R10170, EC 4.2.1.33). Catalysed by 3-isopropylmalate/(R)-2-methylmalate dehydratase large subunit: leuC; 3-isopropylmalate/(R)-2-methylmalate dehydratase small subunit: leuD.
* (2R,3S)-3-Isopropylmalate => 4-Methyl-2-oxopentanoate. (2R,3S)-3-Isopropylmalate + NAD+ <=> 4-Methyl-2-oxopentanoate + CO2 + NADH + H+ (R10052, EC 1.1.1.85). Catalysed by 3-isopropylmalate dehydrogenase: leuB.
* 4-Methyl-2-oxopentanoate <=> L-Leucine. L-Leucine + 2-Oxoglutarate <=> 4-Methyl-2-oxopentanoate + L-Glutamate (R01090, EC 2.6.1.42). Catalysed by branched-chain amino acid aminotransferase: ilvE.
* 4-Methyl-2-oxopentanoate => 3-Methylbutanoyl-CoA. 4-Methyl-2-oxopentanoate + CoA + NAD+ <=> 3-Methylbutanoyl-CoA + CO2 + NADH + H+ (R01651, EC 1.2.1.25). Catalysed by 2-oxoisovalerate dehydrogenase E1 component subunit alpha: pdhA2; 2-oxoisovalerate dehydrogenase E1 component subunit beta: pdhB2; dihydrolipoyl dehydrogenase: lpd, ToN1_40200, lpdA; 2-oxoisovalerate dehydrogenase E2 component (dihydrolipoyl transacylase): pdhC2.
* L-Alanine <=> Pyruvate. L-Alanine + Glyoxylate <=> Pyruvate + Glycine (R00369, EC 2.6.1.-). Catalysed by 2-aminoadipate transaminase: ToN1_46620.
* 2-(2'-Methylthio)ethylmalic acid <=> 3-(2'-Methylthio)ethylmalic acid (R08620, EC 4.2.1.170). Catalysed by 3-isopropylmalate/(R)-2-methylmalate dehydratase large subunit: leuC.
* Links 2-Oxo-5-methylthiopentanoic acid and Homomethionine. 2-Oxo-5-methylthiopentanoic acid + L-Amino acid <=> Homomethionine + 2-Oxo acid (R08622, EC 2.6.1.-). Catalysed by branched-chain amino acid aminotransferase: ilvE.
* 2-(3'-Methylthio)propylmalic acid <=> 3-(3'-Methylthio)propylmalic acid (R08624, EC 4.2.1.170). Catalysed by 3-isopropylmalate/(R)-2-methylmalate dehydratase large subunit: leuC.
* Links 2-Oxo-6-methylthiohexanoic acid and Dihomomethionine. 2-Oxo-6-methylthiohexanoic acid + L-Amino acid <=> Dihomomethionine + 2-Oxo acid (R08626, EC 2.6.1.-). Catalysed by branched-chain amino acid aminotransferase: ilvE.
* 2-(4'-Methylthio)butylmalic acid <=> 3-(4'-Methylthio)butylmalic acid (R08628, EC 4.2.1.170). Catalysed by 3-isopropylmalate/(R)-2-methylmalate dehydratase large subunit: leuC.
* 2-(5'-Methylthio)pentylmalic acid <=> 3-(5'-Methylthio)pentylmalic acid (R08634, EC 4.2.1.170). Catalysed by 3-isopropylmalate/(R)-2-methylmalate dehydratase large subunit: leuC.
* 2-(6'-Methylthio)hexylmalic acid <=> 3-(6'-Methylthio)hexylmalic acid (R08641, EC 4.2.1.170). Catalysed by 3-isopropylmalate/(R)-2-methylmalate dehydratase large subunit: leuC.
* 2-(7'-Methylthio)heptylmalic acid <=> 3-(7'-Methylthio)heptylmalic acid (R08645, EC 4.2.1.170). Catalysed by 3-isopropylmalate/(R)-2-methylmalate dehydratase large subunit: leuC.

[Modules complete in this genome]
* Valine/isoleucine biosynthesis, pyruvate => valine / 2-oxobutanoate => isoleucine (M00019)
* Ornithine biosynthesis, glutamate => ornithine (M00028)
* Citrate cycle, first carbon oxidation, oxaloacetate => 2-oxoglutarate (M00010)
* Citrate cycle, second carbon oxidation, 2-oxoglutarate => oxaloacetate (M00011)
* Leucine biosynthesis, 2-oxoisovalerate => 2-oxoisocaproate (M00432)
* Pyruvate oxidation, pyruvate => acetyl-CoA (M00307)

[Related pathways]
* Citrate cycle (TCA cycle); Arginine biosynthesis; Alanine, aspartate and glutamate metabolism; Glycine, serine and threonine metabolism; Cysteine and methionine metabolism; Valine, leucine and isoleucine biosynthesis; Lysine biosynthesis; Lysine degradation; Pyruvate metabolism; Propanoate metabolism; Methane metabolism
